One subsystem of AGORA 1.03 Klebsiella oxytoca KCTC 1686, a genome-scale metabolic model of Klebsiella oxytoca KCTC 1686: 30 reactions and 21 genes.

reaction | equation | compartment | EC | gene rule | PMID
3-deoxy-D-manno-octulosonic-acid 8-phosphate synthease, reversible | D-Arabinose 5-phosphate + H2O + Phosphoenolpyruvate <=> 3-Deoxy-D-manno-octulosonate 8-phosphate + phosphate | cytosol | - | g.23273.CDS.4022 | -
3-deoxy-manno-octulosonate-8-phosphatase | H2O + 3-Deoxy-D-manno-octulosonate 8-phosphate => 3-Deoxy-D-manno-2-octulosonate + phosphate | cytosol | 3.1.3.45 | g.23273.CDS.37 | -
3-deoxy-manno-octulosonate cytidylyltransferase | CTP + 3-Deoxy-D-manno-2-octulosonate => CMP-3-deoxy-D-manno-octulosonate + Diphosphate | cytosol | 2.7.7.38 | g.23273.CDS.3105 or g.23273.CDS.2090 | -
3-deoxy-D-manno-octulosonic acid transferase | CMP-3-deoxy-D-manno-octulosonate + KDO-lipid IV(A) <=> CMP + H+ + KDO(2)-lipid IV(A) | cytosol | - | g.23273.CDS.1014 | -
Endotoxin Synthesis (lauroyl transferase) | Dodecanoyl-ACP (n-C12:0ACP) + KDO(2)-lipid IV(A) => acyl carrier protein + KDO(2)-lipid IV(A) with laurate | cytosol | 2.3.1.241 | g.23273.CDS.4004 or g.23273.CDS.132 or g.23273.CDS.3863 or g.23273.CDS.3082 | -
Endotoxin Synthesis (myristoyl transferase) | KDO(2)-lipid IV(A) with laurate + Myristoyl-ACP (n-C14:0ACP) => acyl carrier protein + KDO(2)-lipid (A) | cytosol | 2.3.1.243 | unknown gene | -
heptosyltransferase I (LPS core synthesis) | ADP-L-glycero-D-manno-heptose + KDO(2)-lipid (A) => ADP + H+ + heptosyl-kdo2-lipidA | cytosol | 2.4 | g.23273.CDS.1854 | -
heptosyltransferase II (LPS core synthesis) | ADP-L-glycero-D-manno-heptose + heptosyl-kdo2-lipidA => ADP + H+ + heptosyl-heptosyl-kdo2-lipidA | cytosol | 2 | g.23273.CDS.1669 | -
LPS heptose kinase I (LPS core synthesis) | ATP + heptosyl-heptosyl-kdo2-lipidA => ADP + H+ + phospho-heptosyl-heptosyl-kdo2-lipidA | cytosol | - | unknown gene | -
heptosyltransferase III (LPS core synthesis) | ADP-L-glycero-D-manno-heptose + phospho-heptosyl-heptosyl-kdo2-lipidA => ADP + H+ + heptosyl-phospho-heptosyl-heptosyl-kdo2-lipidA | cytosol | - | g.23273.CDS.1624 | -
LPS heptose kinase II (LPS core synthesis) | ATP + heptosyl-phospho-heptosyl-heptosyl-kdo2-lipidA => ADP + H+ + phospho-heptosyl-phospho-heptosyl-heptosyl-kdo2-lipidA | cytosol | - | unknown gene | -
3-deoxy-D-manno-octulosonic acid transferase III (LPS core biosynthesis) | CMP-3-deoxy-D-manno-octulosonate + phospho-heptosyl-phospho-heptosyl-heptosyl-kdo2-lipidA => CMP + H+ + kdo-phospho-heptosyl-phospho-heptosyl-heptosyl-kdo2-lipidA | cytosol | - | g.23273.CDS.1970 | -
rhamnosyltransferase I (LPS core biosynthesis) | dTDP-L-rhamnose + kdo-phospho-heptosyl-phospho-heptosyl-heptosyl-kdo2-lipidA => dTDP + H+ + inner core oligosaccharide lipid A (E coli) | cytosol | - | unknown gene | -
glucosyltransferase I (LPS core synthesis) | inner core oligosaccharide lipid A (E coli) + UDPglucose => glucosyl-inner core oligosaccharide lipid A + H+ + UDP | cytosol | - | g.23273.CDS.1768 | -
galactosyltransferase I (LPS core synthesis) | glucosyl-inner core oligosaccharide lipid A + UDPglucose => galactosyl-glucosyl-inner core oligosaccharide lipid A + H+ + UDP | cytosol | - | unknown gene | -
glucosyltransferase II (LPS core synthesis) | galactosyl-glucosyl-inner core oligosaccharide lipid A + UDPglucose => glucosyl-galactosyl-glucosyl-inner core oligosaccharide lipid A + H+ + UDP | cytosol | - | unknown gene | -
glucosyltransferase III (LPS core synthesis) | glucosyl-galactosyl-glucosyl-inner core oligosaccharide lipid A + UDPglucose => glucosyl-glucosyl-galactosyl-glucosyl-inner core oligosaccharide lipid A + H+ + UDP | cytosol | - | unknown gene | -
heptosyltransferase IV (LPS core synthesis) | ADP-L-glycero-D-manno-heptose + glucosyl-glucosyl-galactosyl-glucosyl-inner core oligosaccharide lipid A => ADP + core oligosaccharide lipid A + H+ | cytosol | 2.4.1.56 | unknown gene | -
3-deoxy-D-manno-octulosonic acid transferase | CMP-3-deoxy-D-manno-octulosonate + 2,3,23-Tetrakis(beta-hydroxymyristoyl)-D-glucosaminyl-1,6-beta-D-glucosamine 1,4-bisphosphate => CMP + H+ + KDO-lipid IV(A) | cytosol | 2.4.99.12 | g.23273.CDS.1014 | -
sedoheptulose 7-phosphate isomerase (reversible) | Sedoheptulose 7-phosphate <=> D-Glycero-D-manno-heptose 7-phosphate | cytosol | - | unknown gene | -
D-glycero-D-manno-heptose 7-phosphate kinase | ATP + D-Glycero-D-manno-heptose 7-phosphate => ADP + D-Glycero-D-manno-heptose 1,7-bisphosphate + H+ | cytosol | - | unknown gene | -
D-glycero-D-manno-heptose 1,7-bisphosphate phosphatase | D-Glycero-D-manno-heptose 1,7-bisphosphate + H2O => D-Glycero-D-manno-heptose 1-phosphate + phosphate | cytosol | - | g.23273.CDS.2863 | -
D-glycero-D-manno-hepose 1-phosphate adenyltransferase | ATP + D-Glycero-D-manno-heptose 1-phosphate + H+ => ADP-D-glycero-D-manno-heptose + Diphosphate | cytosol | 2.7.7.70 | unknown gene | -
ADP-D-glycero-D-manno-heptose epimerase | ADP-D-glycero-D-manno-heptose => ADP-L-glycero-D-manno-heptose | cytosol | 5.1.3.20 | g.23273.CDS.1850 | -
dTDP-4-dehydrorhamnose reductase, reversible | dTDP-4-dehydro-6-deoxy-L-mannose(2-) + H+ + NADPH <=> dTDP-L-rhamnose + NADP+ | cytosol | - | g.23273.CDS.5121 or g.23273.CDS.5121 | -
UDP-3-O-acetylglucosamine deacetylase | H2O + UDP-3-O-(3-hydroxytetradecanoyl)-N-acetylglucosamine => acetate + UDP-3-O-(3-hydroxytetradecanoyl)-D-glucosamine | cytosol | 3.5.1.108 | g.23273.CDS.2325 | -
UDP-3-O-(3-hydroxymyristoyl)glucosamine acyltransferase | (R)-3-Hydroxytetradecanoyl-[acyl-carrier protein] + UDP-3-O-(3-hydroxytetradecanoyl)-D-glucosamine => acyl carrier protein + H+ + UDP-2,3-bis(3-hydroxytetradecanoyl)glucosamine | cytosol | 2.3.1.191 | g.23273.CDS.2374 | -
Lipid A disaccaride synthase | 2,3-Bis(3-hydroxytetradecanoyl)-beta-D-glucosaminyl 1-phosphate + UDP-2,3-bis(3-hydroxytetradecanoyl)glucosamine => H+ + Lipid A Disaccharide + UDP | cytosol | 2.4.1.182 | g.23273.CDS.2773 | -
Tetraacyldisaccharide 4kinase | ATP + Lipid A Disaccharide => ADP + H+ + 2,3,23-Tetrakis(beta-hydroxymyristoyl)-D-glucosaminyl-1,6-beta-D-glucosamine 1,4-bisphosphate | cytosol | 2.7.1.130 | g.23273.CDS.3225 | -
UDP-sugar hydrolase | H2O + UDP-2,3-bis(3-hydroxytetradecanoyl)glucosamine => 2 H+ + 2,3-Bis(3-hydroxytetradecanoyl)-beta-D-glucosaminyl 1-phosphate + UMP | cytosol | 3.6.1.54 | unknown gene | -

Genes: g.23273.CDS.1850, g.23273.CDS.1014, g.23273.CDS.4004, g.23273.CDS.132, g.23273.CDS.3863, g.23273.CDS.3082, g.23273.CDS.1768, g.23273.CDS.2863, g.23273.CDS.1854, g.23273.CDS.1669, g.23273.CDS.1624, g.23273.CDS.3105, g.23273.CDS.2090, g.23273.CDS.37, g.23273.CDS.4022, g.23273.CDS.2773, g.23273.CDS.1970, g.23273.CDS.5121, g.23273.CDS.3225, g.23273.CDS.2374, g.23273.CDS.2325

Subsystem: Lipopolysaccharide biosynthesis